SRR22360842_bin.8 (ParkinsonLab/Chicken_microbiome): Dummy subsystem
Organism: an organism or community that the file does not name
8 reactions and 2 genes.

reaction | equation | compartment | EC | gene rule | PMID
chitobiose N-acetylglucosaminohydrolase | H2O + Chitobiose -> 2 N-Acetyl-D-glucosamine | cytosol | 3.2.1.52, 3.2.1.29, 3.2.1.30 | k141_35188_2_1648 or k141_9380_6049_4145 | -
beta-D-Galactosyl-1,4-beta-D-glucosylceramide N-acetylhexosaminohydrolase | H2O + GA2 -> N-Acetyl-D-chondrosamine + LacCer | cytosol | 3.2.1.52, 3.2.1.29, 3.2.1.30 | k141_35188_2_1648 or k141_9380_6049_4145 | -
Trihexosylceramide N-acetylhexosaminohydrolase | H2O + Globoside -> N-Acetyl-D-chondrosamine + Trihexosylceramide | cytosol | 3.2.1.52, 3.2.1.29, 3.2.1.30 | k141_35188_2_1648 or k141_9380_6049_4145 | -
N-Acetyl-D-galactosaminyl-(N-acetylneuraminyl)-D-galactosyl-D- glucosylceramide N-acetylhexosaminohydrolase | H2O + GM2 -> N-Acetyl-D-chondrosamine + GM3 | cytosol | 3.2.1.52, 3.2.1.29, 3.2.1.30 | k141_35188_2_1648 or k141_9380_6049_4145 | -
chitobiose N-acetylglucosaminohydrolase | H2O + Chitobiose -> 2 N-Acetyl-beta-D-glucosamine | cytosol | 3.2.1.52, 3.2.1.29, 3.2.1.30 | k141_35188_2_1648 or k141_9380_6049_4145 | -
beta-D-Galactosyl-1,4-beta-D-glucosylceramide N-acetylhexosaminohydrolase | H2O + GA2 -> LacCer + N-Acetyl-beta-D-galactosamine | cytosol | 3.2.1.52, 3.2.1.29, 3.2.1.30 | k141_35188_2_1648 or k141_9380_6049_4145 | -
Trihexosylceramide N-acetylhexosaminohydrolase | H2O + Globoside -> Trihexosylceramide + N-Acetyl-beta-D-galactosamine | cytosol | 3.2.1.52, 3.2.1.29, 3.2.1.30 | k141_35188_2_1648 or k141_9380_6049_4145 | -
N-Acetyl-D-galactosaminyl-(N-acetylneuraminyl)-D-galactosyl-D- glucosylceramide N-acetylhexosaminohydrolase | H2O + GM2 -> GM3 + N-Acetyl-beta-D-galactosamine | cytosol | 3.2.1.52, 3.2.1.29, 3.2.1.30 | k141_35188_2_1648 or k141_9380_6049_4145 | -

Genes: k141_35188_2_1648, k141_9380_6049_4145